KBase model GCF_000828835.1, a genome-scale metabolic model of Thioploca ingrica: subsystems with one or two reactions
The model file names no subsystems; reactions are grouped by the subsystem or pathway that their identifiers have in BiGG, VMH, KEGG or MetaCyc, so a group may be only a fragment of its pathway.

Benzoate degradation
- NADP + (S)-3-Hydroxybutyryl-CoA <=> NADPH + H+ + Acetoacetyl-CoA in the cytosol. (S)-3-Hydroxybutanoyl-CoA:NADP+ oxidoreductase (EC 1.1.1.157), encoded by THII_RS10875.

superpathway of (Kdo)2-lipid A biosynthesis
- D-Arabinose5-phosphate <=> D-Ribulose5-phosphate in the cytosol. D-arabinose-5-phosphate aldose-ketose-isomerase (EC 5.3.1.13), encoded by THII_RS06165.

Lipid A-core biosynthesis (E. coli K-12)
- 3 H+ + kdo2-lipid a + ADP-L-glycero-D-manno-heptose <=> ADP + heptosyl-kdo2-lipidA in the cytosol. heptosyltransferase I (LPS core synthesis) (EC 2.4.-.-), encoded by THII_RS04800.
- ADP-L-glycero-D-manno-heptose + heptosyl-kdo2-lipidA <=> ADP + heptosyl-heptosyl-kdo2-lipidA in the cytosol. heptosyltransferase II (LPS core synthesis) (EC 2.-.-.-), encoded by THII_RS00540.

Transport, extracellular
- L-Proline [extracellular space] + Na+ [extracellular space] <=> L-Proline [cytosol] + Na+ [cytosol]. Na+/Proline-L symporter, encoded by THII_RS01630.
- Ca2+ [extracellular space] + H+ [cytosol] => Ca2+ [cytosol] + H+ [extracellular space]. calcium transport in/out via proton antiporter (EC 2.A.19.-.-), no gene assigned.

Taurine and hypotaurine metabolism
- ATP + Acetate <=> ADP + Acetylphosphate in the cytosol. ATP:acetate phosphotransferase (EC 2.7.2.1, 2.7.2.15), encoded by THII_RS14160.
- Phosphate + Acetyl-CoA <=> CoA + Acetylphosphate in the cytosol. acetyl-CoA:phosphate acetyltransferase (EC 2.3.1.8), encoded by THII_RS06280.

Transport, Vacuolar
- H2O [cytosol] => H2O [extracellular space]. H2Ot5, no gene assigned.
- L-Glutamate [extracellular space] + H+ [extracellular space] <=> L-Glutamate [cytosol] + H+ [cytosol]. GLUt2, encoded by THII_RS04145.

Inositol phosphate metabolism
- H2O + Inositol 1-phosphate => Phosphate + L-Inositol in the cytosol. 1D-myo-Inositol 1-phosphate phosphohydrolase (EC 3.1.3.25), encoded by THII_RS10460.
- H2O + Inositol 4-phosphate => Phosphate + L-Inositol in the cytosol. 1D-myo-Inositol 4-phosphate phosphohydrolase (EC 3.1.3.25), encoded by THII_RS10460.

Purine and Pyrimidine Biosynthesis
- S-Dihydroorotate + Menaquinone 8 => Orotate + Menaquinol 8 in the cytosol. dihydroorotic acid (menaquinone-8) (EC 1.3.3.1), encoded by THII_RS18450.

Fatty Acid Degradation
- 2 Acetyl-CoA <=> CoA + Acetoacetyl-CoA in the cytosol. Acetyl-CoA:acetyl-CoA C-acetyltransferase (EC 2.3.1.9), encoded by (THII_RS11775 and THII_RS15645 and THII_RS04170) or (THII_RS11775 and THII_RS15645 and THII_RS04170).

Butanoate metabolism
- H2O + (R)-3-((R)-3-Hydroxybutanoyloxy)butanoate <=> H+ + 2 (R)-3-Hydroxybutanoate in the cytosol. (R)-3-((R)-3-Hydroxybutanoyloxy)-butanoate hydroxybutanoylhydrolase (EC 3.1.1.22), encoded by THII_RS18760.
- ATP + CoA + Acetoacetate => PPi + AMP + H+ + Acetoacetyl-CoA in the cytosol. Acetoacetate:CoA ligase (AMP-forming) (EC 6.2.1.16), encoded by THII_RS10480 and THII_RS03335 and THII_RS13080 and THII_RS05175.

poly(ribitol phosphate) wall teichoic acid biosynthesis I (B. subtilis)
- UDP-N-acetyl-D-mannosamine + Undecaprenyl diphospho N-acetyl-glucosamine <=> UDP + N-Acetyl-beta-D-mannosaminyl-1,4-N-acetyl-D- glucosaminyldiphosphoundecaprenol in the cytosol. UDP-N-acetyl-D-mannosamine:N-acetyl-beta-D-glucosaminyldiphosphoundecaprenol beta-1,4-N-acetylmannosaminyltransferase (EC 2.4.1.187), encoded by THII_RS03175 and THII_RS15850.

Sulfur metabolism
- APS + FADH2 => FAD + AMP + 2 H+ + Sulfite in the cytosol. AMP,sulfite:acceptor oxidoreductase (adenosine-5'-phosphosulfate-forming) (EC 1.8.99.2), encoded by THII_RS15395 and THII_RS15390.

Teichoic acid biosynthesis
- Isopentenyldiphosphate + all-trans-Hexaprenyl diphosphate => PPi + H+ + all-trans-Heptaprenyl diphosphate in the cytosol. trans-hexaprenyltranstransferase (EC 2.5.1.-, 2.5.1.30), encoded by THII_RS17605.

superpathway of phospholipid biosynthesis I (bacteria)
- Glycerol-3-phosphate + strcoa => CoA + 1-octadecanoyl-sn-glycerol 3-phosphate in the cytosol. acyl-CoA:sn-glycerol-3-phosphate 1-O-acyltransferase (EC 2.3.1.15), encoded by THII_RS19480.

Peptidoglycan Metabolism
- ATP + NH3 + Undecaprenyl-diphospho-N-acetylmuramoyl-(N-acetylglucosamine)-L-alanyl-D-glutamyl-L-lysyl-D-alanyl-D-alanine => ADP + Phosphate + H+ + Undecaprenyl-diphospho-N-acetylmuramoyl-(N-acetylglucosamine)-L-alanyl-D-glutaminyl-L-lysyl-D-alanyl-D-alanine in the cytosol. Undecaprenyl-diphospho-N-acetylmuramoyl-(N-acetylglucosamine)- (EC 6.3.1.2), encoded by THII_RS01300.

Synthesis and degradation of ketone bodies
- H2O + Acetyl-CoA + Acetoacetyl-CoA => CoA + H+ + HMG-CoA in the cytosol. acetyl-CoA:acetoacetyl-CoA C-acetyltransferase (thioester-hydrolysing, carboxymethyl-forming) (EC 2.3.3.10, 4.1.3.5), encoded by THII_RS10955.

Pentose and glucuronate interconversions
- UTP + Glucose-1-phosphate <=> PPi + UDP-glucose in the cytosol. UTP:alpha-D-glucose-1-phosphate uridylyltransferase (EC 2.7.7.9), encoded by THII_RS05565.

superoxide radicals degradation
- 2 H+ + 2 O2- => O2 + H2O2 in the cytosol. Superoxide:superoxide oxidoreductase (EC 1.15.1.1), encoded by THII_RS15780.

superpathway of chorismate metabolism
- H2O + GTP => Formate + H+ + 7,8-Dihydroneopterin 3'-triphosphate in the cytosol. GTP 7,8-8,9-dihydrolase (EC 3.5.4.16), encoded by THII_RS07190.
- 1-4-Dihydroxy-2-naphthoate + Farnesylfarnesylgeraniol => CO2 + PPi + 2-Demethylmenaquinol 8 in the cytosol. 1,4-dihydroxy-2-naphthoate octaprenyltransferase (EC 2.5.1.74), no gene assigned.

Lysine degradation
- 2-Oxo-6-aminocaproate => H2O + H+ + delta1-Piperideine-2-carboxylate in the cytosol. 6-Amino-2-oxohexanoate cyclation, no gene assigned.
- L-Lysine <=> L-beta-Lysine in the cytosol. L-Lysine 2,3-aminomutase (EC 5.4.3.2), encoded by THII_RS02100.

Citric Acid Cycle
- Fumarate + Menaquinol 8 <=> Succinate + Menaquinone 8 in the cytosol. fumarate reductase (EC 1.3.99.1), encoded by THII_RS02175 or THII_RS02185 or (THII_RS19135 and THII_RS02170 and THII_RS02175).
- Fumarate + 2-Demethylmenaquinol 8 <=> Succinate + 2-Demethylmenaquinone 8 in the cytosol. fumarate reductase (EC 1.3.99.1), encoded by THII_RS02175 or THII_RS02185 or (THII_RS19135 and THII_RS02170 and THII_RS02175).

Oxidoreduction of electron transfer metabolites
- NADH [cytosol] + 4.5 H+ [cytosol] + Ubiquinone-8 [cytosol] <=> NAD [cytosol] + 3.5 H+ [extracellular space] + Ubiquinol-8 [cytosol]. NADH dehydrogenase (ubiquinone-8 & 3.5 protons) (EC 1.6.5.3), encoded by THII_RS14580 and THII_RS14605 and THII_RS02610 and THII_RS14570 and THII_RS02645 and THII_RS14610 and THII_RS14590 and THII_RS02605 and THII_RS14575 and THII_RS02595 and THII_RS14585 and THII_RS02600 and THII_RS02625 and THII_RS14615.

rubber biosynthesis
- Isopentenyldiphosphate + Farnesyldiphosphate => PPi + H+ + trans,trans,cis-Geranylgeranyl diphosphate in the cytosol. Farnesyl diphosphate:Isopentenyl diphosphate farnesyl cistransferase (EC 2.5.1.-), encoded by THII_RS08555.

heterolactic fermentation
- NAD + 6-Phospho-D-gluconate <=> NADH + CO2 + D-Ribulose5-phosphate in the cytosol. rxn11040 (EC 1.1.1.343, 1.1.1.44), encoded by THII_RS13480.

ATP biosynthesis
- ADP [cytosol] + Phosphate [cytosol] + 4 H+ [extracellular space] <=> H2O [cytosol] + ATP [cytosol] + 3 H+ [cytosol]. F(1)-ATPase (EC 3.6.3.14, 7.1.2.2), encoded by THII_RS14505 and THII_RS14500 and THII_RS14530 and THII_RS14525 and THII_RS14510.

adenosylcobalamin biosynthesis II (aerobic)
- S-Adenosyl-L-methionine + UroporphyrinogenIII <=> S-Adenosyl-homocysteine + H+ + Precorrin 1 in the cytosol. S-adenosyl-L-methionine:uroporphyrinogen-III C-methyltransferase (EC 2.1.1.107), encoded by THII_RS04845.
- S-Adenosyl-L-methionine + Precorrin 1 <=> S-Adenosyl-homocysteine + Precorrin 2 in the cytosol. S-adenosyl-L-methionine:precorrin-1 C-methyltransferase (EC 2.1.1.107), encoded by THII_RS04845.

superpathway of methylglyoxal degradation
- D-Lactate + Ubiquinone-8 => Pyruvate + Ubiquinol-8 in the cytosol. D-lactate dehydrogenase (EC 1.1.-.-, 1.1.2.4, 1.1.5.-), encoded by THII_RS14780.

aerobic respiration I (cytochrome c)
- NADH + H+ + Ubiquinone-8 => NAD + Ubiquinol-8 in the cytosol. dihydronicotinamide adenine dinucleotide-coenzyme Q reductase (EC 1.6.5.2, 1.6.5.3, 1.6.5.9), encoded by THII_RS04855.
- Succinate + Ubiquinone-8 <=> Fumarate + Ubiquinol-8 in the cytosol. fumarate reductase complex (i.e. FRD, involved in anaerobic respiration, repressed in aerobic respiration) (EC 1.3.5.1, 1.3.99.1), encoded by THII_RS02175 or THII_RS02185 or (THII_RS19135 and THII_RS02170 and THII_RS02175).

ophiobolin F biosynthesis
- Isopentenyldiphosphate + Geranylgeranyl diphosphate => PPi + H+ + pendp in the cytosol. geranylgeranyl-diphosphate:isopentenyl-diphosphate transtransferase (EC 2.5.1.81), encoded by THII_RS17605.

enterobacterial common antigen biosynthesis
- UDP-N-acetylglucosamine + Undecaprenylphosphate <=> UMP + Undecaprenyl diphospho N-acetyl-glucosamine in the cytosol. UDP-N-acetyl-D-glucosamine:undecaprenyl-phosphate N-acetyl-D-glucosamine phosphotransferase (EC 2.7.8.33), encoded by THII_RS15625.

Quinone Biosynthesis
- Isopentenyldiphosphate + pendp => PPi + H+ + all-trans-Hexaprenyl diphosphate in the cytosol. PPTT (EC 2.5.1.-, 2.5.1.33), encoded by THII_RS17605.

beta-Alanine metabolism
- L-Aspartate + H+ => CO2 + beta-Alanine in the cytosol. L-aspartate 1-carboxy-lyase (beta-alanine-forming) (EC 4.1.1.11, 4.1.1.15), encoded by THII_RS19190.
- ATP + beta-Alanine + Pantoate => PPi + AMP + 2 H+ + PAN in the cytosol. (R)-Pantoate:beta-alanine ligase (AMP-forming) (EC 6.3.2.1), encoded by THII_RS03285.

long-chain fatty acid activation
- ATP + CoA + ocdca => PPi + AMP + H+ + strcoa in the cytosol. acyl-coenzyme A ligase (EC 6.2.1.3), encoded by THII_RS10480 and THII_RS03335 and THII_RS13080 and THII_RS05175.
- ATP + CoA + Myristic acid => PPi + AMP + H+ + Myristoyl-CoA in the cytosol. acyl-coenzyme A ligase (EC 6.2.1.3), encoded by THII_RS13080 and THII_RS10480 and THII_RS03335 and THII_RS05175.

Carbon fixation pathways in prokaryotes
- Fumarate + FADH2 => FAD + Succinate + H+ in the cytosol. Succinate:(acceptor) oxidoreductase (EC 1.3.99.1), encoded by THII_RS02185 or (THII_RS19135 and THII_RS02170 and THII_RS02175).

superpathway of cytosolic glycolysis (plants), pyruvate dehydrogenase and TCA cycle
- NAD + CoA + 2-Oxoglutarate <=> NADH + CO2 + Succinyl-CoA in the cytosol. 2-Oxoglutarate dehydrogenase complex (EC 1.2.1.M9, 1.2.4.2, 1.8.1.4), encoded by (THII_RS20670 and THII_RS17095) or THII_RS17085 or THII_RS17090.

Nucleotide Metabolism
- AMP + Triphosphate <=> ADP + PPi in the cytosol. adenylate kinase (Inorganic triphosphate), encoded by THII_RS12920.

Aminobenzoate degradation
- H2O + 4-Nitrophenyl phosphate => Phosphate + PNP in the cytosol. 4-Nitrophenyl phosphate phosphohydrolase (EC 3.1.3.1, 3.1.3.2, 3.1.3.41), encoded by THII_RS15675 and THII_RS00495 and THII_RS20160 and THII_RS02530 and THII_RS09735 and THII_RS03755 and THII_RS00090 and THII_RS15130 and THII_RS19695.

superpathway of histidine, purine, and pyrimidine biosynthesis
- S-Dihydroorotate + Ubiquinone-8 => Orotate + Ubiquinol-8 in the cytosol. (S)-dihydroorotate:quinone oxidoreductase (EC 1.3.3.1, 1.3.5.2), encoded by THII_RS18450.

Transport, Outer Membrane Porin
- K+ [extracellular space] <=> K+ [cytosol]. Potassium uptake (EC 1.A.1.-.-), encoded by THII_RS07175.

sedoheptulose bisphosphate bypass
- ATP + Sedoheptulose7-phosphate <=> ADP + H+ + Sedoheptulose 1,7-bisphosphate in the cytosol. ATP:Sedoheptulose 7-phosphate 1-phosphotransferase (EC 2.7.1.11), encoded by THII_RS01915.

pentose phosphate pathway (oxidative branch) I
- NADP + D-glucose-6-phosphate <=> NADPH + H+ + 6-phospho-D-glucono-1-5-lactone in the cytosol. D-glucose-6-phosphate:NADP+ 1-oxidoreductase (EC 1.1.1.363, 1.1.1.49), encoded by THII_RS02200.

Fatty acid activation
- ATP + CoA + octadecenoate => PPi + AMP + Octadecenoyl-CoA in the cytosol. fatty-acid--CoA ligase (octadecenoate), encoded by THII_RS13080 and THII_RS10480 and THII_RS03335 and THII_RS05175.

Phenylalanine metabolism
- 2-Oxoglutarate + L-Phenylalanine <=> L-Glutamate + Phenylpyruvate in the cytosol. L-Phenylalanine:2-oxoglutarate aminotransferase (EC 2.6.1.1, 2.6.1.5, 2.6.1.57), encoded by THII_RS09000 and THII_RS16805.

Valine, leucine, and isoleucine metabolism
- NADH + H+ + Dimethylacryloyl-CoA => NAD + Isovaleryl-CoA in the cytosol. acyl-CoA dehydrogenase (isovaleryl-CoA) (EC 1.3.99.10), no gene assigned.
- NAD + 2-Isopropylmalate => NADH + CO2 + 4MOP in the cytosol. 3-isopropylmalate dehydrogenase, no gene assigned.

L-lysine biosynthesis I
- Pyruvate + L-Aspartate4-semialdehyde => 2 H2O + H+ + Dihydrodipicolinate in the cytosol. L-Aspartate-4-semialdehyde hydro-lyase (adding pyruvate and cyclizing) (EC 4.2.1.52), no gene assigned.

L-isoleucine degradation I
- NAD + CoA + 3MOP => NADH + CO2 + 2-Methylbutyryl-CoA in the cytosol. (S)-3-methyl-2-oxopentanoate:NAD+ 2-oxidoreductase (CoA-methylbutanoylating) (EC 1.2.1.-, 1.2.1.25), no gene assigned.

Lipids
- 12 NADPH + Acetyl-CoA + 17 H+ + 6 Malonyl-CoA => 5 H2O + 12 NADP + 7 CoA + 6 CO2 + Myristic acid in the cytosol. b-ketoacyl synthetase (n-C14:0), no gene assigned.

Threonine and Lysine Metabolism
- NADPH + NH3 + 2 H+ + tetrahydrodipicolinate => NADP + meso-2,6-Diaminopimelate in the cytosol. diaminopimelate dehydrogenase, no gene assigned.

Glycerolipid metabolism
- ATP + Glycerol => ADP + H+ + Glycerol-3-phosphate in the cytosol. ATP:glycerol 3-phosphotransferase (EC 2.7.1.30), no gene assigned.

Fatty acid synthesis
- 16 NADPH + 15 H+ + Acetoacetyl-ACP + 7 Malonyl-acyl-carrierprotein- => 8 H2O + 16 NADP + 7 CO2 + 7 ACP + Octadecanoyl-ACP in the cytosol. Fatty acid biosynthesis (n-C18:0), no gene assigned.